Cardiolipin Biosynthesis CL(15:1(11Z)/15:1(9Z)/18:0/22:1(9Z)) (PW011986)

Organism: Saccharomyces cerevisiae S288C
Source: YMDB

Reactions of these enzymes among the pathway's metabolites:
1. PA(15:1(11Z)/15:1(9Z)) + Hydrogen Ion + Cytidine triphosphate => Pyrophosphate + CDP-DG(15:1(11Z)/15:1(9Z)); enzyme: Phosphatidate cytidylyltransferase (CDS1), Phosphatidate cytidylyltransferase, mitochondrial (TAM41)
2. CDP-DG(15:1(11Z)/15:1(9Z)) + Glycerol 3-phosphate => PGP(15:1(11Z)/15:1(9Z)) + Hydrogen Ion + Cytidine monophosphate; enzyme: CDP-diacylglycerol--glycerol-3-phosphate 3-phosphatidyltransferase (PGS1)
3. PGP(15:1(11Z)/15:1(9Z)) + Water => Phosphate + PG(15:1(11Z)/15:1(9Z)); enzyme: Phosphatidylglycerophosphatase GEP4, mitochondrial (GEP4)
4. PG(15:1(11Z)/15:1(9Z)) + CDP-DG(18:0/22:1(9Z)) => Cytidine monophosphate + Hydrogen Ion + CL(15:1(11Z)/15:1(9Z)/18:0/22:1(9Z)); enzyme: Cardiolipin synthase (CRD1)
5. CL(15:1(11Z)/15:1(9Z)/18:0/22:1(9Z)) => 1-MLCL(0:0/16:0/16:0/16:0); enzyme: Cld1p (N1P9W4)
6. 2-MLCL(16:0/16:0/16:0/0:0) => CL(15:1(11Z)/15:1(9Z)/18:0/22:1(9Z)); enzyme: Taz1p (N1NWI7)

Proteins:
Probable 1-acyl-sn-glycerol-3-phosphate acyltransferase (SLC1, YDL052C, P33333); Glycerol-3-phosphate O-acyltransferase 1 (GPT1, YBL011W, P32784); Glycerol-3-phosphate O-acyltransferase 2 (GPT2, YKR067W, P36148); Lysophospholipid acyltransferase (ALE1, YOR175C, Q08548); CDP-diacylglycerol--glycerol-3-phosphate 3-phosphatidyltransferase (PGS1, YCL004W, P25578); Phosphatidate cytidylyltransferase (CDS1, YBR029C, P38221); Cardiolipin synthase (CRD1, YDL142C, Q07560); Lipase 5 (TGL5, YOR081C, Q12043); Lipase 4 (TGL4, YKR089C, P36165); Phosphatidylglycerophosphatase GEP4, mitochondrial (GEP4, YHR100C, P38812); Taz1p (N1NWI7); Cld1p (N1P9W4); Mitochondrial distribution and morphology protein 35 (MDM35, YKL053C-A, O60200); Mitochondrial distribution and morphology protein 10 (MDM10, YAL010C, P18409); Maintenance of mitochondrial morphology protein 1 (MMM1, YLL006W, P41800); Mitochondrial distribution and morphology protein 34 (MDM34, YGL219C, P53083); Phosphatidate cytidylyltransferase, mitochondrial (TAM41, YGR046W, P53230); Protein UPS1, mitochondrial (UPS1, YLR193C, Q05776); Lysophosphatidic acid:oleoyl-CoA acyltransferase 1 (LOA1, YPR139C, Q06508); Mitochondrial distribution and morphology protein 12 (MDM12, YOL009C, Q92328)

Metabolites:
Coenzyme A; Glycerol 3-phosphate; Pyrophosphate; LPA(16:0/0:0); Cytidine triphosphate; Palmityl-CoA; Dihydroxyacetone phosphate; Cytidine monophosphate; NADPH; NADP; hexadec-2-enoyl-CoA; palmitoyl-CoA; hydron; water; phosphate; PA(16:0/16:1(9Z)); CL(15:1(11Z)/15:1(9Z)/18:0/22:1(9Z)); 1-MLCL(0:0/16:0/16:0/16:0); 2-MLCL(16:0/16:0/16:0/0:0); CDP-DG(15:1(11Z)/15:1(9Z)); CDP-DG(18:0/22:1(9Z)); PA(15:1(11Z)/15:1(9Z)); PGP(15:1(11Z)/15:1(9Z)); PG(15:1(11Z)/15:1(9Z)); Glycerone phosphate